# Base excision repair - Flavobacterium psychrophilum JIP02/86
KEGG pathway fps03410
Organism: Flavobacterium psychrophilum JIP02/86 (Prokaryotes > Bacteria > Bacteroidota > Flavobacterium)
Genes are placed on KEGG's reference pathway by orthology. The organism may not use every step.
Class: Genetic Information Processing > Replication and repair

Base excision repair (BER) is the predominant DNA damage repair pathway for the processing of small base lesions, derived from oxidation and alkylation damages. BER is normally defined as DNA repair initiated by lesion-specific DNA glycosylases and completed by either of the two sub-pathways: short-patch BER where only one nucleotide is replaced and long-patch BER where 2-13 nucleotides are replaced. Each sub-pathway of BER relies on the formation of protein complexes that assemble at the site of the DNA lesion and facilitate repair in a coordinated fashion. This process of complex formation appears to provide an increase in specificity and efficiency to the BER pathway, thereby facilitating the maintenance of genome integrity by preventing the accumulation of highly toxic repair intermediates.

Genes:
- nth (FP1101): DNA-(apurinic or apyrimidinic site) lyase [K10773; EC 3.2.2.-, 4.2.99.18]
- ung (FP1038): Uracil-DNA glycosylase [K03648; EC 3.2.2.27]
- mutY (FP1665): A/G-specific adenine glycosylase [K03575; EC 3.2.2.31]
- tag (FP2354): DNA-3-methyladenine glycosylase I [K01246; EC 3.2.2.20]
- xth (FP0062): Exodeoxyribonuclease III [K01142; EC 3.1.11.2]
- polA (FP0290): DNA polymerase I [K02335; EC 2.7.7.7]
- recJ (FP0876): Single-stranded-DNA-specific exonuclease RecJ [K07462; EC 3.1.-.-]
- ligA (FP1847): DNA ligase (NAD+) [K01972; EC 6.5.1.2]
